Peptidoglycan biosynthesis in an organism or community that the file does not name
Subsystem of iANEO_SB607 (Midnighter/FROG), a genome-scale metabolic model of an organism or community that the file does not name. It holds 6 reactions and 5 genes.
The model file names no subsystems; reactions are grouped by the subsystem or pathway that their identifiers have in BiGG, VMH, KEGG or MetaCyc, so a group may be only a fragment of its pathway.

1. Undecaprenyl-diphosphate phosphohydrolase, EC 3.6.1.27
   H2O + Bactoprenyl diphosphate → Phosphate + H+ + Undecaprenylphosphate  (cytosol)
   Genes: CLNEO_10920 or CLNEO_13910 or CLNEO_00160

2. UDPMurAc(oyl-L-Ala-D-gamma-Glu-L-Lys-D-Ala-D-Ala):undecaprenyl-phosphate phospho-N-acetylmuramoyl-pentapeptide-transferase, EC 2.7.8.13
   Undecaprenylphosphate + UDPMurAc(oyl-L-Ala-D-gamma-Glu-L-Lys-D-Ala-D-Ala) ⇌ UMP + MurAc(oyl-L-Ala-D-gamma-Glu-L-Lys-D-Ala-D-Ala)-diphospho- undecaprenol  (cytosol)
   Genes: CLNEO_13130

3. UDP-N-acetylmuramoyl-L-alanyl-gamma-D-glutamyl-meso-2,6-diaminopimeloyl-D-alanyl-D-alanine:undecaprenyl-phosphate phospho-N-acetylmuramoyl-pentapeptide-transferase, EC 2.7.8.13
   Undecaprenylphosphate + UDP-N-acetylmuramoyl-L-alanyl-D-glutamyl-6-carboxy-L-lysyl-D-alanyl- D-alanine ⇌ UMP + Undecaprenyl-diphospho-N-acetylmuramoyl-L-alanyl-D-glutamyl-meso-2-6-diaminopimeloyl-D-alanyl-D-alanine  (cytosol)
   Genes: CLNEO_13130

4. UDP-N-acetyl-D-glucosamine:undecaprenyl-diphospho-N-acetylmuramoyl-L-alanyl-gamma-D-glutamyl-meso-2,6-diaminopimeloyl-D-alanyl-D-alanine 4-beta-N-acetylglucosaminlytransferase, EC 2.4.1.227
   UDP-N-acetylglucosamine + Undecaprenyl-diphospho-N-acetylmuramoyl-L-alanyl-D-glutamyl-meso-2-6-diaminopimeloyl-D-alanyl-D-alanine ⇌ H+ + UDP + Undecaprenyl-diphospho-N-acetylmuramoyl--N-acetylglucosamine-L-ala-D-glu-meso-2-6-diaminopimeloyl-D-ala-D-ala  (cytosol)
   Genes: CLNEO_25310

5. UDP-N-acetyl-D-glucosamine:N-acetyl-alpha-D-muramyl(oyl-L-Ala-gamma-D-Glu-L-Lys-D-Ala-D-Ala)-diphosphoundecaprenol 4-beta-N-acetylglucosaminlytransferase, EC 2.4.1.227
   UDP-N-acetylglucosamine + MurAc(oyl-L-Ala-D-gamma-Glu-L-Lys-D-Ala-D-Ala)-diphospho- undecaprenol ⇌ H+ + UDP + Undecaprenyl-diphospho-N-acetylmuramoyl-(N-acetylglucosamine)-L-alanyl-gamma-D-glutamyl-L-lysyl-D-alanyl-D-alanine  (cytosol)
   Genes: CLNEO_25310

6. peptidoglycan for biomass synthesis
   4.432 ATP + 4.432 H2O + 1.108 L-Glutamate + 1.108 L-Alanine + 1.108 UDP-N-acetylglucosamine + 1.108 UDP-MurNAc + 1.108 Ala-Ala + 1.108 meso-2,6-Diaminopimelate → 4.432 ADP + 4.432 Phosphate + 4.432 H+ + 1.108 UDP + 1.108 UMP + 1.108 D-Alanine + Peptidoglycan biomass component  (cytosol)